AGORA2 Escherichia coli DEC9C: Terpenoid backbone biosynthesis
Organism: Escherichia coli DEC9C
20 reactions and 15 genes.

- Glyceraldehyde 3-phosphate + H+ + Pyruvate → CO2 + 1-deoxy-D-xylulose 5-phosphate in the cytosol. 1-deoxy-D-xylulose 5-phosphate synthase (EC 4.1.3.37), encoded by 868177.3.452.peg.
- 1-deoxy-D-xylulose 5-phosphate + H+ + NADPH ⇌ 2-C-methyl-D-erythritol 4-phosphate + NADP+ in the cytosol. 1-deoxy-D-xylulose reductoisomerase, reversible (EC 1.1.1.267), encoded by BD56_RS22980 or WP_000811923.1.
- 2-C-methyl-D-erythritol 4-phosphate + CTP + H+ → 4-(cytidine 5-diphospho)-2-C-methyl-D-erythritol + Diphosphate in the cytosol. 2-C-methyl-D-erythritol 4-phosphate cytidylyltransferase (EC 2.7.7.60), encoded by BD56_RS08910 or WP_000246138.1.
- 4-(cytidine 5-diphospho)-2-C-methyl-D-erythritol + ATP → 2-phospho-4-(cytidine 5-diphospho)-2-C-methyl-D-erythritol + ADP + H+ in the cytosol. 4-(cytidine 5-diphospho)-2-C-methyl-D-erythritol kinase (EC 2.7.1.148), no gene assigned.
- 2-phospho-4-(cytidine 5-diphospho)-2-C-methyl-D-erythritol → 2-C-methyl-D-erythritol 2,4-cyclodiphosphate + CMP in the cytosol. 2-C-methyl-D-erythritol 2,4-cyclodiphosphate synthase (EC 4.6.1.12), encoded by BD56_RS08915 or WP_001219242.1.
- 2-C-methyl-D-erythritol 2,4-cyclodiphosphate + NADH → 1-hydroxy-2-methyl-2-(E)-butenyl 4-diphosphate + H2O + NAD+ in the cytosol. 2C-methyl-D-erythritol 2,4 cyclodiphosphate dehydratase (EC 1.17.7.1), encoded by BD56_RS10220.
- 1-hydroxy-2-methyl-2-(E)-butenyl 4-diphosphate + H+ + NADH → Dimethylallyl diphosphate + H2O + NAD+ in the cytosol. 1-hydroxy-2-methyl-2-(E)-butenyl 4-diphosphate reductase (dmpp) (EC 1.17.1.2), encoded by WP_001166395.1 or BD56_RS23690.
- Aspulvinone E + 2 Dimethylallyl diphosphate ⇌ Aspulvinone H + 2 Diphosphate in the cytosol. Dimethylallyl-diphosphate:aspulvinone-E dimethylallyltransferase, encoded by BD56_RS17395.
- 1-hydroxy-2-methyl-2-(E)-butenyl 4-diphosphate + H+ + NADPH ⇌ Dimethylallyl diphosphate + H2O + NADP+ in the cytosol. 4-hydroxy-3-methylbut-2-enyl diphosphate reductase (NADP), reversible (EC 1.17.1.2), encoded by BD56_RS23690 or WP_001166395.1.
- Dimethylallyl diphosphate + Leachianone G ⇌ Diphosphate + Sophoraflavanone G in the cytosol. dimethylallyl-diphosphate:leachianone-G 2-dimethylallyltransferase, encoded by BD56_RS01500.
- Dimethylallyl diphosphate + Naringenin ⇌ Flavaprenin + Diphosphate in the cytosol. dimethylallyl-diphosphate:naringenin 8-dimethylallyltransferase, encoded by BD56_RS04275.
- 1-hydroxy-2-methyl-2-(E)-butenyl 4-diphosphate + H+ + NADH → H2O + Isopentenyl diphosphate + NAD+ in the cytosol. 1-hydroxy-2-methyl-2-(E)-butenyl 4-diphosphate reductase (ipdp) (EC 1.17.1.2), encoded by WP_001166395.1 or BD56_RS23690.
- 2-trans,6-trans,10-trans-geranylgeranyl diphosphate(3-) + Isopentenyl diphosphate → all-trans-Pentaprenyl diphosphate + Diphosphate in the cytosol. geranylgeranyltranstransferase (EC 2.5.1.81), encoded by BD56_RS06175.
- Isopentenyl diphosphate + all-trans-Pentaprenyl diphosphate → all-trans-Hexaprenyl diphosphate + Diphosphate in the cytosol. trans-pentaprenyltranstransferase (EC 2.5.1.90), encoded by BD56_RS06175.
- all-trans-Hexaprenyl diphosphate + Isopentenyl diphosphate → all-trans-Heptaprenyl diphosphate + Diphosphate in the cytosol. trans-hexaprenyltranstransferase (EC 2.5.1.30), encoded by BD56_RS06175.
- all-trans-Heptaprenyl diphosphate + Isopentenyl diphosphate → all-trans-Octaprenyl diphosphate + Diphosphate in the cytosol. all-trans-Heptaprenyltransferase (EC 2.5.1.90), encoded by BD56_RS06175.
- Farnesyl diphosphate + 4 Isopentenyl diphosphate → all-trans-Heptaprenyl diphosphate + 4 Diphosphate in the cytosol. prenyl transferase (EC 2.5.1.30), no gene assigned.
- 1-hydroxy-2-methyl-2-(E)-butenyl 4-diphosphate + H+ + NADPH → H2O + Isopentenyl diphosphate + NADP+ in the cytosol. isopentenyl-diphosphateNAD(P)+ oxidoreductase (EC 1.17.1.2), encoded by BD56_RS23690 or WP_001166395.1.
- H2O + O2 + Prenyl-L-cysteine → L-cysteine + Hydrogen peroxide + Prenal in the cytosol. S-prenyl-L-cysteine:oxygen oxidoreductase, encoded by WP_001295196.1.
- 4-hydroxybenzoate + all-trans-Nonaprenyl diphosphate; solanesyl diphosphate ⇌ Nonaprenyl-4-hydroxybenzoate + Diphosphate in the cytosol. solanesyl-diphosphate:4-hydroxybenzoate nonaprenyltransferase, encoded by BD56_RS17395.